Published model iSO783: Folate biosynthesis
Organism: Shewanella oneidensis MR-1
1 reaction and 1 gene.
The model file names no subsystems; reactions are grouped by the subsystem or pathway that their identifiers have in BiGG, VMH, KEGG or MetaCyc, so a group may be only a fragment of its pathway.

1. Dihydroneopterin aldolase (DHNPA)
   dhnpt -> 2ahhmp + gcald  (cytoplasm)
   Genes: SO1291